AGORA 1.03 Lactobacillus coryniformis subsp. coryniformis CECT 5711: Vitamin B12 metabolism
Organism: Lactobacillus coryniformis subsp. coryniformis CECT 5711
31 reactions and 22 genes.

1. Cobinamide adenyltransferase (CBIAT), EC 2.5.1.17
   ATP + Cobinamide + H+ <-> Adenosyl cobinamide + triphosphate(5-)  (cytosol)
   Genes: g.25201.CDS.488 or g.25201.CDS.536 or g.25201.CDS.830 or g.25201.CDS.2411

2. Adenosyl cobinamide kinase (ADOCBIK), EC 2.7.1.156
   Adenosyl cobinamide + ATP -> Adenosyl cobinamide phosphate + ADP + H+  (cytosol)
   Genes: g.25201.CDS.514

3. Adenosyl cobinamide phosphate guanyltransferase (ACBIPGT), EC 2.7.7.62
   Adenosyl cobinamide phosphate + GTP + H+ -> Adenosine-GDP-cobinamide + Diphosphate  (cytosol)
   Genes: g.25201.CDS.514

4. Adenosylcobalamin 5-phosphate synthase (ADOCBLS), EC 2.7.8.26
   Adenosine-GDP-cobinamide + N1-(alpha-D-ribosyl)-5,6-dimethylbenzimidazole -> Adenosylcobalamin + GMP + H+  (cytosol)
   Genes: g.25201.CDS.640

5. Adenosyl cobinamide kinase (GTP) (ADOCBIK2)
   Adenosyl cobinamide + GTP -> Adenosyl cobinamide phosphate + GDP + H+  (cytosol)
   Genes: g.25201.CDS.514

6. cob(I)yrinic acid a,c-diamide adenosyltransferase (CYRDAAT), EC 2.5.1.17
   ATP + Cob(I)yrinate a,c diamide + H+ -> Adenosyl cobyrinate diamide + triphosphate(5-)  (cytosol)
   Genes: g.25201.CDS.2411 or g.25201.CDS.488 or g.25201.CDS.536 or g.25201.CDS.830

7. adenosylcobyric acid synthase (glutamine-hydrolysing) (ADCYRS), EC 6.3.5.10
   Adenosyl cobyrinate diamide + 4 ATP + 4 L-glutamine + 4 H2O -> adenosyl-cobyric acid + 4 ADP + 4 L-glutamate(1-) + 4 H+ + 4 phosphate  (cytosol)
   Genes: g.25201.CDS.491

8. adenosylcobinamide-phosphate synthase (ADCPS1), EC 6.3.1.10
   adenosyl-cobyric acid + 1-Aminopropan-2-ol + ATP -> Adenosyl cobinamide + ADP + H+ + phosphate  (cytosol)
   Genes: g.25201.CDS.510

9. adenosylcobinamide-phosphate synthase (ADCPS2), EC 6.3.1.10
   adenosyl-cobyric acid + D-1-Aminopropan-2-ol O-phosphate + ATP -> Adenosyl cobinamide phosphate + ADP + H+ + phosphate  (cytosol)
   Genes: g.25201.CDS.510

10. precorrin-3B C17-methyltransferase (PC17M), EC 2.1.1.131
   S-Adenosyl-L-methionine + Precorrin 3B -> S-Adenosyl-L-homocysteine + 3 H+ + Precorrin 4  (cytosol)
   Genes: g.25201.CDS.748

11. S adenosyl L methionine precorrin 1 C methyltransferase (P1CM)
   S-Adenosyl-L-methionine + Precorrin 1 <-> S-Adenosyl-L-homocysteine + dihydrosirohydrochlorin  (cytosol)
   Genes: g.25201.CDS.313

12. S adenosyl L methionine uroporphyrinogen III C methyltransferase (UPP3MT3)
   S-Adenosyl-L-methionine + Uroporphyrinogen III <-> S-Adenosyl-L-homocysteine + H+ + Precorrin 1  (cytosol)
   Genes: g.25201.CDS.313

13. precorrin-2 C20-methyltransferase (PC20M), EC 2.1.1.130
   S-Adenosyl-L-methionine + dihydrosirohydrochlorin -> S-Adenosyl-L-homocysteine + H+ + Precorrin 3 A  (cytosol)
   Genes: g.25201.CDS.754

14. precorrin-4 C11-methyltransferase (PC11M), EC 2.1.1.133
   S-Adenosyl-L-methionine + Precorrin 4 -> S-Adenosyl-L-homocysteine + H+ + Precorrin 5  (cytosol)
   Genes: g.25201.CDS.781

15. precorrin-6A reductase (PC6AR), EC 1.3.1.54
   H+ + NADPH + Precorrin 6A -> NADP+ + Precorrin 6B  (cytosol)
   Genes: g.25201.CDS.171

16. precorrin-6Y C5,15-methyltransferase (decarboxylating) (PC6YM), EC 2.1.1.132
   2 S-Adenosyl-L-methionine + Precorrin 6B -> 2 S-Adenosyl-L-homocysteine + CO2 + 2 H+ + Precorrin 8  (cytosol)
   Genes: g.25201.CDS.729 or g.25201.CDS.39

17. precorrin-8X methylmutase (PC8XM), EC 5.4.99.61
   H+ + Precorrin 8 -> Hydrogenobyrinate  (cytosol)
   Genes: g.25201.CDS.680

18. Hydrogenobyrinate  <=> Hydrogenobyrinate a,c diamide (R05224)
   2 ATP + 2 L-glutamine + H2O + Hydrogenobyrinate -> 2 ADP + 2 L-glutamate(1-) + H+ + Hydrogenobyrinate a,c diamide + Diphosphate  (cytosol)
   Genes: g.25201.CDS.218

19. alpha-ribazole 5-phosphate phosphatase (RZ5PP), EC 3.1.3.73
   N1-(5-Phospho-alpha-D-ribosyl)-5,6-dimethylbenzimidazole + H2O -> phosphate + N1-(alpha-D-ribosyl)-5,6-dimethylbenzimidazole  (cytosol)
   Genes: unknown gene

20. sirohydrochlorin cobaltochelatase, irreversible (SHCHCC2)
   Co2+ + sirohydrochlorin -> cobalt-precorrin 2 + H+  (cytosol)
   Genes: g.25201.CDS.867

21. precorrin-2 C20-methyltransferase (CPC2MT), EC 2.1.1.151
   S-Adenosyl-L-methionine + cobalt-precorrin 2 -> S-Adenosyl-L-homocysteine + cobalt-precorrin 3 + H+  (cytosol)
   Genes: g.25201.CDS.754

22. precorrin-3B C17-methyltransferase (CPC3MT), EC 2.1.1.131
   S-Adenosyl-L-methionine + cobalt-precorrin 3 -> S-Adenosyl-L-homocysteine + cobalt-precorrin 4  (cytosol)
   Genes: g.25201.CDS.748

23. precorrin-4 C11-methyltransferase (CPC4MT), EC 2.1.1.133
   S-Adenosyl-L-methionine + cobalt-precorrin 4 -> S-Adenosyl-L-homocysteine + cobalt-precorrin 5 + H+  (cytosol)
   Genes: g.25201.CDS.781

24. Precorrin-5 C1-methyltransferase, step 1 (CPC5MT1)
   cobalt-precorrin 5 + H2O -> acetaldehyde + Cobalt-precorrin-5b + H+  (cytosol)
   Genes: g.25201.CDS.397

25. Precorrin-5 C1-methyltransferase, step 2 (CPC5MT2)
   S-Adenosyl-L-methionine + Cobalt-precorrin-5b -> S-Adenosyl-L-homocysteine + cobalt-precorrin 6  (cytosol)
   Genes: g.25201.CDS.780

26. precorrin-6A reductase (CPC6R), EC 1.3.1.54
   cobalt-precorrin 6 + H+ + NADPH -> cobalt-dihydro-precorrin 6 + NADP+  (cytosol)
   Genes: g.25201.CDS.171

27. precorrin-6Y C5,15-methyltransferase (decarboxylating) (CPC6MT), EC 2.1.1.132
   2 S-Adenosyl-L-methionine + cobalt-dihydro-precorrin 6 -> 2 S-Adenosyl-L-homocysteine + CO2 + cobalt-precorrin 8 + H+  (cytosol)
   Genes: g.25201.CDS.729

28. precorrin-8X methylmutase (CPC8MM), EC 5.4.99.60
   cobalt-precorrin 8 <-> Cobyrinate  (cytosol)
   Genes: g.25201.CDS.680

29. Cob(II)yrinate a,c-diamide synthase (glutamine-hydrolysing) (CYRDAS)
   2 ATP + Cobyrinate + 2 L-glutamine + H2O -> 2 ADP + Cob(II)yrinate a,c diamide + 2 L-glutamate(1-) + H+ + Diphosphate  (cytosol)
   Genes: g.25201.CDS.218

30. sirohydrochlorin ferrochelatase (SHCHF), EC 4.99.1.4
   Fe2+ + sirohydrochlorin -> 3 H+ + Siroheme  (cytosol)
   Genes: g.25201.CDS.174

31. threonine-phosphate decarboxylase (THRPD)
   H+ + L-Threonine O-3-phosphate -> D-1-Aminopropan-2-ol O-phosphate + CO2  (cytosol)
   Genes: g.25201.CDS.945

Genes: g.25201.CDS.514, g.25201.CDS.510, g.25201.CDS.491, g.25201.CDS.640, g.25201.CDS.488, g.25201.CDS.536, g.25201.CDS.830, g.25201.CDS.2411, g.25201.CDS.754, g.25201.CDS.748, g.25201.CDS.781, g.25201.CDS.397, g.25201.CDS.780, g.25201.CDS.729, g.25201.CDS.171, g.25201.CDS.680, g.25201.CDS.218, g.25201.CDS.313, g.25201.CDS.39, g.25201.CDS.867, g.25201.CDS.174, g.25201.CDS.945